# Biosynthesis of cofactors - Fulvivirga maritima (part 1 of 2)
KEGG pathway fmm01240
Organism: Fulvivirga maritima (Prokaryotes > Bacteria > Bacteroidota > Fulvivirga)
The steps and any description are KEGG's general ones. This genome's genes are matched to them by orthology.
Class: Pathway map

Heme biosynthesis, plants and bacteria, glutamate => heme (module M00121, complete in this genome)
(1) L-Glutamate => L-Glutamyl-tRNA(Glu). tRNA(Glu) + L-Glutamate + ATP <=> L-Glutamyl-tRNA(Glu) + Diphosphate + AMP (R05578, EC 6.1.1.17). Catalysed by glutamyl-tRNA synthetase: gltX (LVD15_05345).
(2) L-Glutamyl-tRNA(Glu) => (S)-4-Amino-5-oxopentanoate. L-Glutamyl-tRNA(Glu) + NADPH + H+ <=> (S)-4-Amino-5-oxopentanoate + tRNA(Glu) + NADP+ (R04109, EC 1.2.1.70). Catalysed by glutamyl-tRNA reductase: hemA (LVD15_13300), hemA (LVD15_24890).
(3) (S)-4-Amino-5-oxopentanoate => 5-Aminolevulinate. 5-Aminolevulinate <=> (S)-4-Amino-5-oxopentanoate (R02272, EC 5.4.3.8). Catalysed by glutamate-1-semialdehyde 2,1-aminomutase: hemL (LVD15_15565).
(4) 5-Aminolevulinate => Porphobilinogen. 2 5-Aminolevulinate <=> Porphobilinogen + 2 H2O (R00036, EC 4.2.1.24). Catalysed by porphobilinogen synthase: hemB (LVD15_09305).
(5) Porphobilinogen => Hydroxymethylbilane. 4 Porphobilinogen + H2O <=> Hydroxymethylbilane + 4 Ammonia (R00084, EC 2.5.1.61). Catalysed by hydroxymethylbilane synthase: hemC (LVD15_10965).
(6) Hydroxymethylbilane => Uroporphyrinogen III. Hydroxymethylbilane <=> Uroporphyrinogen III + H2O (R03165, EC 4.2.1.75). Catalysed by uroporphyrinogen-III synthase: LVD15_08685.
(7) Uroporphyrinogen III => Coproporphyrinogen III. Uroporphyrinogen III <=> Coproporphyrinogen III + 4 CO2 (R03197, EC 4.1.1.37). Catalysed by uroporphyrinogen decarboxylase: hemE (LVD15_05640).
(8) Coproporphyrinogen III => Protoporphyrinogen IX. Coproporphyrinogen III + Oxygen <=> Protoporphyrinogen IX + 2 CO2 + 2 H2O (R03220, EC 1.3.3.3). Catalysed by coproporphyrinogen III oxidase: hemF (LVD15_25660). Alternatively: Coproporphyrinogen III + 2 S-Adenosyl-L-methionine <=> Protoporphyrinogen IX + 2 CO2 + 2 L-Methionine + 2 5'-Deoxyadenosine (R06895, EC 1.3.98.3). Catalysed by oxygen-independent coproporphyrinogen III oxidase: LVD15_03185, hemN (LVD15_20050).
(9) Protoporphyrinogen IX => Protoporphyrin. Protoporphyrinogen IX + 3 Quinone <=> Protoporphyrin + 3 Hydroquinone (R09489, EC 1.3.5.3). Catalysed by menaquinone-dependent protoporphyrinogen oxidase: hemG (LVD15_10300). Alternatively: Protoporphyrinogen IX + 3 Acceptor <=> Protoporphyrin + 3 Reduced acceptor (R12605, EC 1.3.99.-). Catalysed by protoporphyrinogen IX oxidase: LVD15_04650.
(10) Protoporphyrin => Heme. Protoporphyrin + Fe2+ <=> Heme + 2 H+ (R00310, EC 4.98.1.1). Catalysed by protoporphyrin/coproporphyrin ferrochelatase: hemH (LVD15_08830), hemH (LVD15_24895).

Tetrahydrofolate biosynthesis, GTP => THF (module M00126, complete in this genome)
(1) GTP => Formamidopyrimidine nucleoside triphosphate. GTP + H2O <=> Formamidopyrimidine nucleoside triphosphate (R00428, EC 3.5.4.16). Catalysed by GTP cyclohydrolase IA: folE (LVD15_25300), folE (LVD15_26455).
(2) Formamidopyrimidine nucleoside triphosphate => 2,5-Diaminopyrimidine nucleoside triphosphate. Formamidopyrimidine nucleoside triphosphate + H2O <=> 2,5-Diaminopyrimidine nucleoside triphosphate + Formate (R05046, EC 3.5.4.16). Catalysed by GTP cyclohydrolase IA: folE.
(3) 2,5-Diaminopyrimidine nucleoside triphosphate <=> 2,5-Diamino-6-(5'-triphosphoryl-3',4'-trihydroxy-2'-oxopentyl)-amino-4-oxopyrimidine (R05048, EC 3.5.4.16). Catalysed by GTP cyclohydrolase IA: folE.
(4) 2,5-Diamino-6-(5'-triphosphoryl-3',4'-trihydroxy-2'-oxopentyl)-amino-4-oxopyrimidine => 7,8-Dihydroneopterin 3'-triphosphate. 7,8-Dihydroneopterin 3'-triphosphate + H2O <=> 2,5-Diamino-6-(5'-triphosphoryl-3',4'-trihydroxy-2'-oxopentyl)-amino-4-oxopyrimidine (R04639, EC 3.5.4.16). Catalysed by GTP cyclohydrolase IA: folE.
(5) 7,8-Dihydroneopterin 3'-triphosphate => Dihydroneopterin phosphate. Reaction R04638. No gene is listed for this step.
(6) Dihydroneopterin phosphate => 7,8-Dihydroneopterin. Reaction R04621. No gene is listed for this step.
Alternative to steps 5-6: 7,8-Dihydroneopterin 3'-triphosphate => 7,8-Dihydroneopterin. 7,8-Dihydroneopterin 3'-triphosphate + 3 H2O <=> 7,8-Dihydroneopterin + 3 Orthophosphate (R04620, EC 3.1.3.1). Catalysed by alkaline phosphatase: LVD15_09955, LVD15_19015; alkaline phosphatase D: LVD15_01895.
(7) 7,8-Dihydroneopterin => 6-(Hydroxymethyl)-7,8-dihydropterin. 7,8-Dihydroneopterin <=> Glycolaldehyde + 6-(Hydroxymethyl)-7,8-dihydropterin (R03504, EC 4.1.2.25). Catalysed by 7,8-dihydroneopterin aldolase/epimerase/oxygenase: folB (LVD15_12810).
(8) 6-(Hydroxymethyl)-7,8-dihydropterin => 6-Hydroxymethyl-7,8-dihydropterin diphosphate. ATP + 6-(Hydroxymethyl)-7,8-dihydropterin <=> AMP + 6-Hydroxymethyl-7,8-dihydropterin diphosphate (R03503, EC 2.7.6.3). Catalysed by 2-amino-4-hydroxy-6-hydroxymethyldihydropteridine diphosphokinase: folK (LVD15_13515).
(9) From the product of step 7: 6-(Hydroxymethyl)-7,8-dihydropterin => Dihydropteroate. 6-(Hydroxymethyl)-7,8-dihydropterin + 4-Aminobenzoate <=> Dihydropteroate + H2O (R03066, EC 2.5.1.15). Catalysed by dihydropteroate synthase: folP (LVD15_04710).
(10) From the product of step 8: 6-Hydroxymethyl-7,8-dihydropterin diphosphate => Dihydropteroate. 6-Hydroxymethyl-7,8-dihydropterin diphosphate + 4-Aminobenzoate <=> Diphosphate + Dihydropteroate (R03067, EC 2.5.1.15). Catalysed by dihydropteroate synthase: folP.
(11) Dihydropteroate => Dihydrofolate. ATP + Dihydropteroate + L-Glutamate <=> ADP + Orthophosphate + Dihydrofolate (R02237, EC 6.3.2.12, 6.3.2.17). Catalysed by dihydrofolate synthase / folylpolyglutamate synthase: LVD15_18330.
(12) Dihydrofolate <=> Tetrahydrofolate. Tetrahydrofolate + NAD+ <=> Dihydrofolate + NADH + H+ (R00936, EC 1.5.1.3). Catalysed by dihydrofolate reductase: LVD15_14085. Alternatively: Tetrahydrofolate + NADP+ <=> Dihydrofolate + NADPH + H+ (R00939, EC 1.5.1.3). Catalysed by dihydrofolate reductase: LVD15_14085.

Pyrimidine ribonucleotide biosynthesis, UMP => UDP/UTP,CDP/CTP (module M00052, complete in this genome)
(1) UMP <=> UDP. ATP + UMP <=> ADP + UDP (R00158, EC 2.7.4.22). Catalysed by uridylate kinase: pyrH (LVD15_10490).
(2) UDP <=> UTP. ATP + UDP <=> ADP + UTP (R00156, EC 2.7.4.6). Catalysed by nucleoside-diphosphate kinase: LVD15_09900.
(3) UTP => CTP. ATP + UTP + Ammonia <=> ADP + Orthophosphate + CTP (R00571, EC 6.3.4.2). Catalysed by CTP synthase: LVD15_24645. Alternatively: ATP + UTP + L-Glutamine + H2O <=> ADP + Orthophosphate + CTP + L-Glutamate (R00573, EC 6.3.4.2). Catalysed by CTP synthase: LVD15_24645.
(4) CTP <=> CDP. ATP + CDP <=> ADP + CTP (R00570, EC 2.7.4.6). Catalysed by nucleoside-diphosphate kinase: LVD15_09900.

NAD biosynthesis, aspartate => quinolinate => NAD (module M00115, complete in this genome)
(1) L-Aspartate => Iminoaspartate. L-Aspartate + Oxygen <=> Iminoaspartate + Hydrogen peroxide (R00481, EC 1.4.3.16). Catalysed by L-aspartate oxidase: nadB (LVD15_03590).
(2) Iminoaspartate => Quinolinate. Quinolinate + 2 H2O + Orthophosphate <=> Iminoaspartate + Glycerone phosphate (R04292, EC 2.5.1.72). Catalysed by quinolinate synthase: nadA (LVD15_03585).
(3) Quinolinate => Nicotinate D-ribonucleotide. Nicotinate D-ribonucleotide + Diphosphate + CO2 <=> Quinolinate + 5-Phospho-alpha-D-ribose 1-diphosphate (R03348, EC 2.4.2.19). Catalysed by nicotinate-nucleotide pyrophosphorylase (carboxylating): nadC (LVD15_05400).
(4) Nicotinate D-ribonucleotide => Deamino-NAD+. ATP + Nicotinate D-ribonucleotide <=> Diphosphate + Deamino-NAD+ (R03005, EC 2.7.7.18). Catalysed by nicotinate-nucleotide adenylyltransferase: LVD15_10465.
(5) Deamino-NAD+ => NAD+. ATP + Deamino-NAD+ + L-Glutamine + H2O <=> AMP + Diphosphate + NAD+ + L-Glutamate (R00257, EC 6.3.5.1). Catalysed by NAD+ synthase (glutamine-hydrolysing): nadE (LVD15_13700).

Pantothenate biosynthesis, valine/L-aspartate => pantothenate (module M00119, complete in this genome)
(1) L-Valine <=> 3-Methyl-2-oxobutanoic acid. L-Valine + 2-Oxoglutarate <=> 3-Methyl-2-oxobutanoic acid + L-Glutamate (R01214, EC 2.6.1.42). Catalysed by branched-chain amino acid aminotransferase: LVD15_12940, LVD15_13285.
(2) 3-Methyl-2-oxobutanoic acid => 2-Dehydropantoate. 5,10-Methylenetetrahydrofolate + 3-Methyl-2-oxobutanoic acid + H2O <=> Tetrahydrofolate + 2-Dehydropantoate (R01226, EC 2.1.2.11). Catalysed by 3-methyl-2-oxobutanoate hydroxymethyltransferase: panB (LVD15_04970).
(3) 2-Dehydropantoate => (R)-Pantoate. (R)-Pantoate + NADP+ <=> 2-Dehydropantoate + NADPH + H+ (R02472, EC 1.1.1.169). Catalysed by 2-dehydropantoate 2-reductase: LVD15_19440.
(4) New starting compound: L-Aspartate => beta-Alanine. L-Aspartate <=> beta-Alanine + CO2 (R00489, EC 4.1.1.11). Catalysed by aspartate 1-decarboxylase: LVD15_05305.
(5) (R)-Pantoate + beta-Alanine => Pantothenate. ATP + (R)-Pantoate + beta-Alanine <=> AMP + Diphosphate + Pantothenate (R02473, EC 6.3.2.1). Catalysed by pantoate--beta-alanine ligase: panC (LVD15_05310).

Coenzyme A biosynthesis, pantothenate => CoA (module M00120, complete in this genome)
(1) Pantothenate => D-4'-Phosphopantothenate. ATP + Pantothenate <=> ADP + D-4'-Phosphopantothenate (R03018, EC 2.7.1.33). Catalysed by type III pantothenate kinase: LVD15_08185, LVD15_09690.
(2) D-4'-Phosphopantothenate => (R)-4'-Phosphopantothenoyl-L-cysteine. CTP + D-4'-Phosphopantothenate + L-Cysteine <=> CMP + Diphosphate + (R)-4'-Phosphopantothenoyl-L-cysteine (R04231, EC 6.3.2.5). Catalysed by phosphopantothenoylcysteine decarboxylase / phosphopantothenate---cysteine ligase: coaBC (LVD15_03145).
(3) (R)-4'-Phosphopantothenoyl-L-cysteine => Pantetheine 4'-phosphate. (R)-4'-Phosphopantothenoyl-L-cysteine <=> Pantetheine 4'-phosphate + CO2 (R03269, EC 4.1.1.36). Catalysed by phosphopantothenoylcysteine decarboxylase / phosphopantothenate---cysteine ligase: coaBC.
(4) Pantetheine 4'-phosphate => Dephospho-CoA. ATP + Pantetheine 4'-phosphate <=> Diphosphate + Dephospho-CoA (R03035, EC 2.7.7.3). Catalysed by pantetheine-phosphate adenylyltransferase: coaD (LVD15_02240).
(5) Dephospho-CoA => CoA. ATP + Dephospho-CoA <=> ADP + CoA (R00130, EC 2.7.1.24). Catalysed by dephospho-CoA kinase: coaE (LVD15_07270).

Adenine ribonucleotide biosynthesis, IMP => ADP,ATP (module M00049, complete in this genome)
(1) IMP => N6-(1,2-Dicarboxyethyl)-AMP. GTP + IMP + L-Aspartate <=> GDP + Orthophosphate + N6-(1,2-Dicarboxyethyl)-AMP (R01135, EC 6.3.4.4). Catalysed by adenylosuccinate synthase: LVD15_01135, LVD15_07810.
(2) N6-(1,2-Dicarboxyethyl)-AMP => AMP. N6-(1,2-Dicarboxyethyl)-AMP <=> Fumarate + AMP (R01083, EC 4.3.2.2). Catalysed by adenylosuccinate lyase: purB (LVD15_14405).
(3) AMP => ADP. ATP + AMP <=> 2 ADP (R00127, EC 2.7.4.3). Catalysed by adenylate kinase: LVD15_09800.
(4) ADP => ATP. ATP + NDP <=> ADP + Nucleoside triphosphate (R00331, EC 2.7.4.6). Catalysed by nucleoside-diphosphate kinase: LVD15_09900.

Lipoic acid biosynthesis, plants and bacteria, octanoyl-ACP => dihydrolipoyl-E2/H (module M00881, complete in this genome)
(1) Octanoyl-[acp] => [Lipoyl-carrier protein E2]-N6-octanoyl-L-lysine. Octanoyl-[acp] + Lipoyl-carrier protein E2 <=> [Lipoyl-carrier protein E2]-N6-octanoyl-L-lysine + Acyl-carrier protein (R12427, EC 2.3.1.181). Catalysed by lipoyl(octanoyl) transferase: lipB (LVD15_07395).
(2) [Lipoyl-carrier protein E2]-N6-octanoyl-L-lysine => Enzyme N6-(dihydrolipoyl)lysine. [Lipoyl-carrier protein E2]-N6-octanoyl-L-lysine + [Fe-S] cluster scaffold protein carrying a [4Fe-4S]2+ cluster + 2 S-Adenosyl-L-methionine + 2 Reduced [2Fe-2S] ferredoxin + 8 H+ <=> Enzyme N6-(dihydrolipoyl)lysine + [Fe-S] cluster scaffold protein + 2 Hydrogen sulfide + 4 Fe2+ + 2 L-Methionine + 2 5'-Deoxyadenosine + 2 Oxidized [2Fe-2S] ferredoxin (R12423, EC 2.8.1.8). Catalysed by lipoyl synthase: lipA (LVD15_09435).
(3) From the substrate of step 1: Octanoyl-[acp] => [Glycine cleavage system H]-N6-octanoyl-L-lysine. Octanoyl-[acp] + Glycine cleavage system H <=> [Glycine cleavage system H]-N6-octanoyl-L-lysine + Acyl-carrier protein (R12428, EC 2.3.1.181). Catalysed by lipoyl(octanoyl) transferase: lipB.
(4) [Glycine cleavage system H]-N6-octanoyl-L-lysine => Dihydrolipoylprotein. [Glycine cleavage system H]-N6-octanoyl-L-lysine + [Fe-S] cluster scaffold protein carrying a [4Fe-4S]2+ cluster + 2 S-Adenosyl-L-methionine + 2 Reduced [2Fe-2S] ferredoxin + 8 H+ <=> Dihydrolipoylprotein + [Fe-S] cluster scaffold protein + 2 Hydrogen sulfide + 4 Fe2+ + 2 L-Methionine + 2 5'-Deoxyadenosine + 2 Oxidized [2Fe-2S] ferredoxin (R12424, EC 2.8.1.8). Catalysed by lipoyl synthase: lipA.

Riboflavin biosynthesis, plants and bacteria, GTP => riboflavin/FMN/FAD (module M00125, partly present)
(1) GTP => 2,5-Diamino-6-(5-phospho-D-ribosylamino)pyrimidin-4(3H)-one. GTP + 4 H2O <=> Formate + 2,5-Diamino-6-(5-phospho-D-ribosylamino)pyrimidin-4(3H)-one + 2 Orthophosphate (R00425, EC 3.5.4.25). Catalysed by 3,4-dihydroxy 2-butanone 4-phosphate synthase / GTP cyclohydrolase II: LVD15_14980.
(2) 2,5-Diamino-6-(5-phospho-D-ribosylamino)pyrimidin-4(3H)-one => 5-Amino-6-(5'-phosphoribosylamino)uracil. 2,5-Diamino-6-(5-phospho-D-ribosylamino)pyrimidin-4(3H)-one + H2O <=> 5-Amino-6-(5'-phosphoribosylamino)uracil + Ammonia (R03459, EC 3.5.4.26). Catalysed by diaminohydroxyphosphoribosylaminopyrimidine deaminase / 5-amino-6-(5-phosphoribosylamino)uracil reductase: ribD (LVD15_05965).
(3) 5-Amino-6-(5'-phosphoribosylamino)uracil => 5-Amino-6-(5'-phospho-D-ribitylamino)uracil. 5-Amino-6-(5'-phospho-D-ribitylamino)uracil + NADP+ <=> 5-Amino-6-(5'-phosphoribosylamino)uracil + NADPH + H+ (R03458, EC 1.1.1.193). Catalysed by diaminohydroxyphosphoribosylaminopyrimidine deaminase / 5-amino-6-(5-phosphoribosylamino)uracil reductase: ribD.
(4) 5-Amino-6-(5'-phospho-D-ribitylamino)uracil => 5-Amino-6-(1-D-ribitylamino)uracil. Reaction R07280. No gene is listed for this step.
(5) New starting compound: D-Ribulose 5-phosphate => L-3,4-Dihydroxybutan-2-one 4-phosphate. D-Ribulose 5-phosphate <=> L-3,4-Dihydroxybutan-2-one 4-phosphate + Formate (R07281, EC 4.1.99.12). Catalysed by 3,4-dihydroxy 2-butanone 4-phosphate synthase: ribB (LVD15_25025); 3,4-dihydroxy 2-butanone 4-phosphate synthase / GTP cyclohydrolase II: LVD15_14980.
(6) 5-Amino-6-(1-D-ribitylamino)uracil + L-3,4-Dihydroxybutan-2-one 4-phosphate => 6,7-Dimethyl-8-(D-ribityl)lumazine. 5-Amino-6-(1-D-ribitylamino)uracil + L-3,4-Dihydroxybutan-2-one 4-phosphate <=> 6,7-Dimethyl-8-(D-ribityl)lumazine + 2 H2O + Orthophosphate (R04457, EC 2.5.1.78). Catalysed by 6,7-dimethyl-8-ribityllumazine synthase: ribH (LVD15_04950).
(7) 6,7-Dimethyl-8-(D-ribityl)lumazine => Riboflavin. 2 6,7-Dimethyl-8-(D-ribityl)lumazine <=> Riboflavin + 5-Amino-6-(1-D-ribitylamino)uracil (R00066, EC 2.5.1.9). Catalysed by riboflavin synthase: LVD15_25670.
(8) Riboflavin => FMN. ATP + Riboflavin <=> ADP + FMN (R00549, EC 2.7.1.26). Catalysed by riboflavin kinase / FMN adenylyltransferase: LVD15_00620.
(9) FMN => FAD. ATP + FMN <=> Diphosphate + FAD (R00161, EC 2.7.7.2). Catalysed by riboflavin kinase / FMN adenylyltransferase: LVD15_00620.

Pimeloyl-ACP biosynthesis, BioC-BioH pathway, malonyl-ACP => pimeloyl-ACP (module M00572, partly present)
(1) Malonyl-[acyl-carrier protein] => Malonyl-[acp] methyl ester. Reaction R09543. No gene is listed for this step.
(2) Malonyl-[acp] methyl ester => 3-Ketoglutaryl-[acp] methyl ester. Malonyl-[acp] methyl ester + Malonyl-[acyl-carrier protein] <=> 3-Ketoglutaryl-[acp] methyl ester + CO2 + Acyl-carrier protein (R10115, EC 2.3.1.179, 2.3.1.41). Catalysed by 3-oxoacyl-[acyl-carrier-protein] synthase I: LVD15_02555, LVD15_10590, LVD15_10620, LVD15_10635; 3-oxoacyl-[acyl-carrier-protein] synthase II: fabF (LVD15_07215), fabF (LVD15_13710).
(3) 3-Ketoglutaryl-[acp] methyl ester => 3-Hydroxyglutaryl-[acp] methyl ester. 3-Ketoglutaryl-[acp] methyl ester + NADPH + H+ <=> 3-Hydroxyglutaryl-[acp] methyl ester + NADP+ (R10116, EC 1.1.1.100). Catalysed by 3-oxoacyl-[acyl-carrier protein] reductase: LVD15_00400, LVD15_00405, LVD15_09890, fabG (LVD15_10585).
(4) 3-Hydroxyglutaryl-[acp] methyl ester => Enoylglutaryl-[acp] methyl ester. 3-Hydroxyglutaryl-[acp] methyl ester <=> Enoylglutaryl-[acp] methyl ester + H2O (R10117, EC 4.2.1.59). Catalysed by 3-hydroxyacyl-[acyl-carrier-protein] dehydratase: LVD15_10660.
(5) Enoylglutaryl-[acp] methyl ester => Glutaryl-[acp] methyl ester. Enoylglutaryl-[acp] methyl ester + NADPH + H+ <=> Glutaryl-[acp] methyl ester + NADP+ (R10118, EC 1.3.1.10). Catalysed by enoyl-[acyl-carrier protein] reductase I: LVD15_24965.
(6) Glutaryl-[acp] methyl ester => 3-Ketopimeloyl-[acp] methyl ester. Glutaryl-[acp] methyl ester + Malonyl-[acyl-carrier protein] <=> 3-Ketopimeloyl-[acp] methyl ester + CO2 + Acyl-carrier protein (R10119, EC 2.3.1.179, 2.3.1.41). Catalysed by 3-oxoacyl-[acyl-carrier-protein] synthase I: LVD15_02555, LVD15_10590, LVD15_10620, LVD15_10635; 3-oxoacyl-[acyl-carrier-protein] synthase II: fabF.
(7) 3-Ketopimeloyl-[acp] methyl ester => 3-Hydroxypimeloyl-[acp] methyl ester. 3-Ketopimeloyl-[acp] methyl ester + NADPH + H+ <=> 3-Hydroxypimeloyl-[acp] methyl ester + NADP+ (R10120, EC 1.1.1.100). Catalysed by 3-oxoacyl-[acyl-carrier protein] reductase: LVD15_00400, LVD15_00405, LVD15_09890, fabG.
(8) 3-Hydroxypimeloyl-[acp] methyl ester => Enoylpimeloyl-[acp] methyl ester. 3-Hydroxypimeloyl-[acp] methyl ester <=> Enoylpimeloyl-[acp] methyl ester + H2O (R10121, EC 4.2.1.59). Catalysed by 3-hydroxyacyl-[acyl-carrier-protein] dehydratase: LVD15_10660.
(9) Enoylpimeloyl-[acp] methyl ester => Pimeloyl-[acyl-carrier protein] methyl ester. Enoylpimeloyl-[acp] methyl ester + NADPH + H+ <=> Pimeloyl-[acyl-carrier protein] methyl ester + NADP+ (R10122, EC 1.3.1.10). Catalysed by enoyl-[acyl-carrier protein] reductase I: LVD15_24965.
(10) Pimeloyl-[acyl-carrier protein] methyl ester => Pimeloyl-[acyl-carrier protein]. Reaction R09725. No gene is listed for this step.

Menaquinone biosynthesis, chorismate (+ polyprenyl-PP) => menaquinol (module M00116, partly present)
(1) Chorismate <=> Isochorismate. Reaction R01717. No gene is listed for this step.
(2) Isochorismate => 2-Succinyl-5-enolpyruvyl-6-hydroxy-3-cyclohexene-1-carboxylate. Isochorismate + 2-Oxoglutarate <=> 2-Succinyl-5-enolpyruvyl-6-hydroxy-3-cyclohexene-1-carboxylate + CO2 (R08165, EC 2.2.1.9). Catalysed by 2-succinyl-5-enolpyruvyl-6-hydroxy-3-cyclohexene-1-carboxylate synthase: menD (LVD15_16575).
(3) 2-Succinyl-5-enolpyruvyl-6-hydroxy-3-cyclohexene-1-carboxylate => (1R,6R)-6-Hydroxy-2-succinylcyclohexa-2,4-diene-1-carboxylate. Reaction R08166. No gene is listed for this step.
(4) (1R,6R)-6-Hydroxy-2-succinylcyclohexa-2,4-diene-1-carboxylate => 2-Succinylbenzoate. 2-Succinylbenzoate + H2O <=> (1R,6R)-6-Hydroxy-2-succinylcyclohexa-2,4-diene-1-carboxylate (R04031, EC 4.2.1.113). Catalysed by o-succinylbenzoate synthase: LVD15_16650.
(5) 2-Succinylbenzoate => 2-Succinylbenzoyl-CoA. ATP + 2-Succinylbenzoate + CoA <=> AMP + Diphosphate + 2-Succinylbenzoyl-CoA (R04030, EC 6.2.1.26). Catalysed by o-succinylbenzoate---CoA ligase: LVD15_16535.
(6) 2-Succinylbenzoyl-CoA => 1,4-Dihydroxy-2-naphthoyl-CoA. 2-Succinylbenzoyl-CoA <=> 1,4-Dihydroxy-2-naphthoyl-CoA + H2O (R07263, EC 4.1.3.36). Catalysed by naphthoate synthase: menB (LVD15_16570).
(7) 1,4-Dihydroxy-2-naphthoyl-CoA => 1,4-Dihydroxy-2-naphthoate. 1,4-Dihydroxy-2-naphthoyl-CoA + H2O <=> 1,4-Dihydroxy-2-naphthoate + CoA (R07262, EC 3.1.2.28). Catalysed by 1,4-dihydroxy-2-naphthoyl-CoA hydrolase: LVD15_16585.
(8) 1,4-Dihydroxy-2-naphthoate + all-trans-Polyprenyl diphosphate => Demethylmenaquinol. all-trans-Polyprenyl diphosphate + 1,4-Dihydroxy-2-naphthoate <=> Demethylmenaquinol + Diphosphate + CO2 (R10757, EC 2.5.1.74). Catalysed by 1,4-dihydroxy-2-naphthoate polyprenyltransferase: LVD15_14195.
(9) Demethylmenaquinol => Menaquinol. Demethylmenaquinol + S-Adenosyl-L-methionine <=> Menaquinol + S-Adenosyl-L-homocysteine (R09736, EC 2.1.1.163). Catalysed by demethylmenaquinone methyltransferase / 2-methoxy-6-polyprenyl-1,4-benzoquinol methylase: ubiE (LVD15_13110).

Cobalamin biosynthesis, cobyrinate a,c-diamide => cobalamin (module M00122, partly present)
(1) Cob(II)yrinate a,c diamide => Adenosyl cobyrinate a,c diamide. 2 ATP + 2 Cob(II)yrinate a,c diamide + [Reduced NADPH---hemoprotein reductase] <=> 2 Triphosphate + 2 Adenosyl cobyrinate a,c diamide + [Oxidized NADPH---hemoprotein reductase] (R12184, EC 2.5.1.17). Catalysed by cob(I)alamin adenosyltransferase: LVD15_12935.
(2) Adenosyl cobyrinate a,c diamide => Adenosyl cobyrinate hexaamide. Reaction R05225. No gene is listed for this step.
(3) Adenosyl cobyrinate hexaamide => Adenosyl cobinamide. Reaction R07302. No gene is listed for this step.
